Model Exported from COBRA Toolbox (bossben/Virginia-iGEM-2019): Nucleotide Salvage Pathway
Organism: Escherichia coli str. K-12 substr. MG1655
150 reactions and 99 genes.

1. Nucleoside diphosphatase  GDP (NDP3), EC 3.6.1.42, 3.6.1.5, 3.6.1.6
   GDP + H2O => H+ + Phosphate + GMP  (cytoplasm)
   Genes: nudJ [b1134] or yibQ [b3614]

2. 5'-nucleotidase (GMP) (NTD9), EC 3.1.3.5
   GMP + H2O => Phosphate + Guanosine  (cytoplasm)
   Genes: umpG [b2744] or yrfG [b3399] or yfdR [b2361] or umpH [b0675]

3. Purine-nucleoside phosphorylase (Guanosine) (PUNP3), EC 2.4.2.1, 2.4.2.15
   Phosphate + Guanosine <=> Alpha-D-Ribose 1-phosphate + Guanine  (cytoplasm)
   Genes: xapA [b2407] or deoD [b4384]

4. Guanine deaminase (GUAD), EC 3.5.4.3
   H+ + Guanine + H2O => Xanthine + Ammonium  (cytoplasm)
   Genes: guaD [b2883]

5. Xanthine phosphoribosyltransferase (XPPT), EC 2.4.2.22, 2.4.2.8
   Xanthine + 5-Phospho-alpha-D-ribose 1-diphosphate => Diphosphate + Xanthosine 5'-phosphate  (cytoplasm)
   Genes: gpt [b0238]

6. 5'-nucleotidase (XMP) (NTD10), EC 3.1.3.5
   Xanthosine 5'-phosphate + H2O => Xanthosine + Phosphate  (cytoplasm)
   Genes: umpG [b2744]

7. Purine-nucleoside phosphorylase (Xanthosine) (PUNP7), EC 2.4.2.-, 2.4.2.1
   Xanthosine + Phosphate <=> Xanthine + Alpha-D-Ribose 1-phosphate  (cytoplasm)
   Genes: xapA [b2407]

8. Pyrimidine-nucleoside phosphorylase (uracil) (PYNP2r), EC 2.4.2.2, 2.4.2.3
   Phosphate + Uridine <=> Alpha-D-Ribose 1-phosphate + Uracil  (cytoplasm)
   Genes: udp [b3831]

9. Purine-nucleoside phosphorylase (Inosine) (PUNP5), EC 2.4.2.1, 2.4.2.15
   Phosphate + Inosine <=> Alpha-D-Ribose 1-phosphate + Hypoxanthine  (cytoplasm)
   Genes: xapA [b2407] or deoD [b4384]

10. Hypoxanthine phosphoribosyltransferase (Hypoxanthine) (HXPRT), EC 2.4.2.8
   5-Phospho-alpha-D-ribose 1-diphosphate + Hypoxanthine => IMP + Diphosphate  (cytoplasm)
   Genes: gpt [b0238] or hpt [b0125]

11. 5'-nucleotidase (IMP) (NTD11), EC 3.1.3.5, 3.1.3.99
   IMP + H2O => Phosphate + Inosine  (cytoplasm)
   Genes: umpG [b2744] or yrfG [b3399]

12. Insosine kinase (INSK), EC 2.7.1.73
   ATP + Inosine => H+ + ADP + IMP  (cytoplasm)
   Genes: gsk [b0477]

13. Inosine hydrolase (INSH), EC 3.2.2.1, 3.2.2.2, 3.2.2.8
   Inosine + H2O => D-Ribose + Hypoxanthine  (cytoplasm)
   Genes: rihC [b0030]

14. Purine-nucleoside phosphorylase (Deoxyinosine) (PUNP6), EC 2.4.2.1, 2.4.2.4
   Phosphate + Deoxyinosine <=> 2-Deoxy-D-ribose 1-phosphate + Hypoxanthine  (cytoplasm)
   Genes: deoD [b4384] or xapA [b2407]

15. Thymidine phosphorylase (TMDPP), EC 2.4.2.2, 2.4.2.4
   Phosphate + Thymidine <=> 2-Deoxy-D-ribose 1-phosphate + Thymine  (cytoplasm)
   Genes: deoA [b4382]

16. Deoxyuridine phosphorylase (DURIPP), EC 2.4.2.1, 2.4.2.2, 2.4.2.3
   Deoxyuridine + Phosphate <=> 2-Deoxy-D-ribose 1-phosphate + Uracil  (cytoplasm)
   Genes: deoA [b4382] or deoD [b4384]

17. Purine-nucleoside phosphorylase (Deoxyadenosine) (PUNP2), EC 2.4.2.1
   Phosphate + Deoxyadenosine <=> 2-Deoxy-D-ribose 1-phosphate + Adenine  (cytoplasm)
   Genes: deoD [b4384]

18. Purine-nucleoside phosphorylase (Deoxyguanosine) (PUNP4), EC 2.4.2.1, 2.4.2.4
   Phosphate + Deoxyguanosine <=> 2-Deoxy-D-ribose 1-phosphate + Guanine  (cytoplasm)
   Genes: xapA [b2407] or deoD [b4384]

19. Guanine phosphoribosyltransferase (GUAPRT), EC 2.4.2.22, 2.4.2.7, 2.4.2.8
   Guanine + 5-Phospho-alpha-D-ribose 1-diphosphate => Diphosphate + GMP  (cytoplasm)
   Genes: hpt [b0125] or gpt [b0238]

20. Guanylate kinase (GMP:ATP) (GK1), EC 2.7.4.8
   ATP + GMP <=> ADP + GDP  (cytoplasm)
   Genes: gmk [b3648]

21. Purine-nucleoside phosphorylase (Adenosine) (PUNP1), EC 2.4.2.1
   Phosphate + Adenosine <=> Alpha-D-Ribose 1-phosphate + Adenine  (cytoplasm)
   Genes: deoD [b4384]

22. Adenine phosphoribosyltransferase (ADPT), EC 2.4.2.7, 2.4.2.8
   5-Phospho-alpha-D-ribose 1-diphosphate + Adenine => Diphosphate + AMP  (cytoplasm)
   Genes: apt [b0469]

23. Adenine deaminase (ADD), EC 3.5.4.2
   H+ + H2O + Adenine => Ammonium + Hypoxanthine  (cytoplasm)
   Genes: adeD [b3665]

24. Hypoxanthine dehydrogenase (HXAND), EC 1.17.1.4
   Nicotinamide adenine dinucleotide + H2O + Hypoxanthine => H+ + Xanthine + Nicotinamide adenine dinucleotide - reduced  (cytoplasm)
   Genes: xdhA [b2866] and xdhB [b2867] and xdhC [b2868]

25. Xanthine dehydrogenase (XAND), EC 1.17.1.4
   Xanthine + Nicotinamide adenine dinucleotide + H2O => H+ + Urate + Nicotinamide adenine dinucleotide - reduced  (cytoplasm)
   Genes: xdhA [b2866] and xdhB [b2867] and xdhC [b2868]

26. Uracil phosphoribosyltransferase (UPPRT), EC 2.4.2.9
   Uracil + 5-Phospho-alpha-D-ribose 1-diphosphate => UMP + Diphosphate  (cytoplasm)
   Genes: upp [b2498]

27. 5'-nucleotidase (UMP) (NTD2), EC 3.1.3.5
   UMP + H2O => Phosphate + Uridine  (cytoplasm)
   Genes: umpG [b2744] or yjjG [b4374] or umpH [b0675]

28. Uridine kinase  ATPUridine (URIK1), EC 2.7.1.213, 2.7.1.48
   ATP + Uridine => H+ + UMP + ADP  (cytoplasm)
   Genes: udk [b2066]

29. UMP kinase (UMPK), EC 2.7.4.14, 2.7.4.22, 2.7.4.4
   UMP + ATP <=> ADP + UDP  (cytoplasm)
   Genes: cmk [b0910] or pyrH [b0171]

30. Uridine kinase (GTP:Uridine) (URIK2), EC 2.7.1.48
   Uridine + GTP => H+ + UMP + GDP  (cytoplasm)
   Genes: udk [b2066]

31. Dihydrouracil dehydrogenase (NAD) (DURADx), EC 1.3.1.1
   Nicotinamide adenine dinucleotide + 5,6-dihydrouracil <=> H+ + Uracil + Nicotinamide adenine dinucleotide - reduced  (cytoplasm)
   Genes: preA [b2147] and preT [b2146]

32. Pyrimidine oxygenase (PYROX)
   H+ + O2 + Uracil + Nicotinamide adenine dinucleotide - reduced => Ureidoacrylate peracid + Nicotinamide adenine dinucleotide  (cytoplasm)
   Genes: rutF [b1007] and rutA [b1012]

33. Peroxyureidoacrylate hydrolase (URACPAH), EC 3.5.1.110
   Ureidoacrylate peracid + H2O => H+ + Carbamate + Peroxyaminoacrylate  (cytoplasm)
   Genes: rutB [b1011]

34. Carbamate deaminase (CBMD), EC 3.5.1.110, 4.2.1.104
   2 H+ + Carbamate => Ammonium + CO2  (cytoplasm)
   Genes: none (spontaneous)

35. Peroxyaminoacrylate reductase (POAACR)
   Peroxyaminoacrylate + Nicotinamide adenine dinucleotide - reduced => Nicotinamide adenine dinucleotide + H2O + 3-Aminoacrylate  (cytoplasm)
   Genes: rutC [b1010]

36. 3-aminoacrylate hydrolase (3AMACHYD), EC 3.5.1.-
   H+ + H2O + 3-Aminoacrylate => Ammonium + Malonate semialdehyde  (cytoplasm)
   Genes: rutD [b1009]

37. Malonic semialdehyde reductase (MSAR), EC 1.1.1.-, 1.1.1.298
   H+ + Malonate semialdehyde + Nicotinamide adenine dinucleotide phosphate - reduced => Nicotinamide adenine dinucleotide phosphate + 3-Hydroxypropanoate  (cytoplasm)
   Genes: rutE [b1008] or ydfG [b1539]

38. Xanthosine hydrolase (XTSNH), EC 3.2.2.1
   Xanthosine + H2O => D-Ribose + Xanthine  (cytoplasm)
   Genes: rihC [b0030]

39. Guanosine kinase (GSNK), EC 2.7.1.73
   ATP + Guanosine => H+ + ADP + GMP  (cytoplasm)
   Genes: gsk [b0477]

40. Nucleoside diphosphatase  UDP (NDP7), EC 3.1.3.2, 3.6.1.5, 3.6.1.6
   H2O + UDP => H+ + UMP + Phosphate  (cytoplasm)
   Genes: yibQ [b3614]

41. Nucleoside triphosphate pyrophosphorylase (gtp) (NTPP2), EC 3.6.1.-, 3.6.1.8, 3.6.1.9
   H2O + GTP => H+ + Diphosphate + GMP  (cytoplasm)
   Genes: mutT [b0099] or mazG [b2781]

42. Nucleoside triphosphate tripolyhydrolase (NTPTP2)
   H2O + GTP => Inorganic triphosphate + Guanosine  (cytoplasm)
   Genes: dgt [b0160]

43. Ribonucleoside-diphosphate reductase (ADP) (RNDR1), EC 1.17.4.1
   ADP + Reduced thioredoxin => DADP + Oxidized thioredoxin + H2O  (cytoplasm)
   Genes: (trxC [b2582] and nrdA [b2234] and nrdB [b2235]) or (trxA [b3781] and nrdA [b2234] and nrdB [b2235])

44. Nucleoside-diphosphate kinase (ATP:dADP) (NDPK8), EC 2.7.4.6
   DADP + ATP <=> ADP + DATP  (cytoplasm)
   Genes: adk [b0474] or ndk [b2518]

45. DATP amine hydrolysis (spontaneous) (DATPHs)
   H+ + DATP + H2O => Ammonium + DITP(4-)  (cytoplasm)
   Genes: none (spontaneous)

46. Nucleoside triphosphate pyrophosphorylase (ditp) (NTPP10), EC 3.6.1.-, 3.6.1.66
   DITP(4-) + H2O => H+ + DIMP C10H12N4O7P + Diphosphate  (cytoplasm)
   Genes: rdgB [b2954]

47. 5'-nucleotidase (dIMP) (NTD12)
   DIMP C10H12N4O7P + H2O => Phosphate + Deoxyinosine  (cytoplasm)
   Genes: umpG [b2744] or yfbR [b2291] or yrfG [b3399] or yfdR [b2361]

48. Nucleoside-triphosphatase (dITP) (NTP11)
   DITP(4-) + H2O => H+ + Phosphate + DIDP; 2'-deoxyinosine-5'-diphosphate(3-)  (cytoplasm)
   Genes: yjjX [b4394]

49. Nucleoside triphosphate pyrophosphorylase (datp) (NTPP5), EC 3.6.1.19, 3.6.1.9
   DATP + H2O => H+ + Diphosphate + DAMP  (cytoplasm)
   Genes: nudB [b1865] or mazG [b2781]

50. 5'-nucleotidase (dAMP) (NTD6), EC 3.1.3.5, 3.1.3.89
   H2O + DAMP => Phosphate + Deoxyadenosine  (cytoplasm)
   Genes: umpG [b2744] or yfbR [b2291] or yfdR [b2361]

51. Deoxyadenosine deaminase (DADA), EC 3.5.4.4
   H+ + Deoxyadenosine + H2O => Ammonium + Deoxyinosine  (cytoplasm)
   Genes: add [b1623]

52. Deoxyadenylate kinase (DADK), EC 2.7.4.11, 2.7.4.13, 2.7.4.3
   ATP + DAMP <=> DADP + ADP  (cytoplasm)
   Genes: adk [b0474]

53. Ribonucleoside-diphosphate reductase (UDP) (RNDR4), EC 1.17.4.1
   Reduced thioredoxin + UDP => DUDP + Oxidized thioredoxin + H2O  (cytoplasm)
   Genes: (trxA [b3781] and nrdA [b2234] and nrdB [b2235]) or (nrdA [b2234] and nrdB [b2235] and trxC [b2582])

54. Nucleoside-diphosphate kinase (ATP:dUDP) (NDPK6), EC 2.7.4.6
   ATP + DUDP <=> DUTP + ADP  (cytoplasm)
   Genes: adk [b0474] or ndk [b2518]

55. DUTP diphosphatase (DUTPDP), EC 3.6.1.-, 3.6.1.23, 3.6.1.9
   DUTP + H2O => H+ + Diphosphate + DUMP  (cytoplasm)
   Genes: dut [b3640] or nudI [b2251]

56. Thymidylate synthase (TMDS), EC 2.1.1.45
   5,10-Methylenetetrahydrofolate + DUMP => DTMP + 7,8-Dihydrofolate  (cytoplasm)
   Genes: thyA [b2827]

57. 5'-nucleotidase (dTMP) (NTD5), EC 3.1.3.35, 3.1.3.5, 3.1.3.89
   DTMP + H2O => Phosphate + Thymidine  (cytoplasm)
   Genes: umpG [b2744] or yjjG [b4374] or yfbR [b2291] or yfdR [b2361]

58. Thymidine kinase (ATP:thymidine) (TMDK1), EC 2.7.1.145, 2.7.1.21
   Thymidine + ATP => H+ + ADP + DTMP  (cytoplasm)
   Genes: tdk [b1238]

59. DTMP kinase (DTMPK), EC 2.7.4.12, 2.7.4.13, 2.7.4.9
   ATP + DTMP <=> ADP + DTDP  (cytoplasm)
   Genes: tmk [b1098]

60. Nucleoside-diphosphate kinase (ATP:dTDP) (NDPK4), EC 2.7.4.6
   ATP + DTDP <=> ADP + DTTP  (cytoplasm)
   Genes: adk [b0474] or ndk [b2518]

61. Nucleoside triphosphate pyrophosphorylase (dttp) (NTPP7), EC 3.6.1.19, 3.6.1.9
   DTTP + H2O => H+ + DTMP + Diphosphate  (cytoplasm)
   Genes: mazG [b2781] or nudI [b2251] or yhdE [b3248]

62. RE2954 (PYK6)
   Phosphoenolpyruvate + H+ + DTDP => DTTP + Pyruvate  (cytoplasm)
   Genes: pykA [b1854]

63. 5'-nucleotidase (dUMP) (NTD1), EC 3.1.3.5, 3.1.3.89
   H2O + DUMP => Deoxyuridine + Phosphate  (cytoplasm)
   Genes: umpG [b2744] or yjjG [b4374] or yfbR [b2291] or yfdR [b2361]

64. Deoxyuridine kinase (ATP:Deoxyuridine) (DURIK1), EC 2.7.1.145, 2.7.1.21
   Deoxyuridine + ATP => H+ + ADP + DUMP  (cytoplasm)
   Genes: tdk [b1238]

65. 5'-nucleotidase (CMP) (NTD4), EC 3.1.3.5, 3.1.3.91
   H2O + CMP => Phosphate + Cytidine  (cytoplasm)
   Genes: umpG [b2744] or umpH [b0675]

66. ATP:cytidine 5'-phosphotransferase (CYTDK1), EC 2.7.1.213, 2.7.1.48
   Cytidine + ATP => H+ + ADP + CMP  (cytoplasm)
   Genes: udk [b2066]

67. Cytidine kinase (GTP) (CYTDK2), EC 2.7.1.213, 2.7.1.48
   Cytidine + GTP => H+ + GDP + CMP  (cytoplasm)
   Genes: udk [b2066]

68. Cytidine deaminase (CYTD), EC 3.5.4.5
   H+ + Cytidine + H2O => Ammonium + Uridine  (cytoplasm)
   Genes: cdd [b2143]

69. CMP nucleosidase (CMPN), EC 3.2.2.10
   H2O + CMP => Alpha-D-Ribose 5-phosphate + Cytosine  (cytoplasm)

70. Cytosine deaminase (CSND), EC 3.5.4.1
   H+ + H2O + Cytosine => Ammonium + Uracil  (cytoplasm)
   Genes: codA [b0337]

71. Adenylate kinase (ADK1), EC 2.7.4.3
   ATP + AMP <=> 2 ADP  (cytoplasm)
   Genes: adk [b0474]

72. Gp4G hydrolase (GP4GH)
   P1,P4-Bis(5'-guanosyl) tetraphosphate + H2O => 2 H+ + 2 GDP  (cytoplasm)
   Genes: apaH [b0049]

73. Cytidylate kinase (CMP) (CYTK1), EC 2.7.4.14, 2.7.4.25
   ATP + CMP <=> ADP + CDP  (cytoplasm)
   Genes: cmk [b0910]

74. CDP phosphohydrolase (CDPPH), EC 3.6.1.5, 3.6.1.6
   H2O + CDP => H+ + Phosphate + CMP  (cytoplasm)
   Genes: yibQ [b3614]

75. Ribonucleoside-diphosphate reductase (CDP) (RNDR3), EC 1.17.4.1
   Reduced thioredoxin + CDP => Oxidized thioredoxin + H2O + DCDP  (cytoplasm)
   Genes: (trxA [b3781] and nrdA [b2234] and nrdB [b2235]) or (trxC [b2582] and nrdA [b2234] and nrdB [b2235])

76. Cytidylate kinase (dCMP) (CYTK2), EC 2.7.4.13, 2.7.4.14, 2.7.4.25
   ATP + DCMP <=> ADP + DCDP  (cytoplasm)
   Genes: cmk [b0910]

77. Nucleoside-diphosphate kinase (ATP:dCDP) (NDPK7), EC 2.7.4.6
   ATP + DCDP <=> ADP + DCTP  (cytoplasm)
   Genes: adk [b0474] or ndk [b2518]

78. Nucleoside triphosphate pyrophosphorylase (dctp) (NTPP3), EC 3.6.1.12, 3.6.1.65, 3.6.1.9
   DCTP + H2O => H+ + Diphosphate + DCMP  (cytoplasm)
   Genes: nudI [b2251] or mazG [b2781] or nudG [b1759]

79. 5'-nucleotidase (dCMP) (NTD3), EC 3.1.3.5, 3.1.3.89
   DCMP + H2O => Phosphate + Deoxycytidine  (cytoplasm)
   Genes: umpG [b2744] or yfbR [b2291] or yfdR [b2361]

80. Deoxycytidine deaminase (DCYTD), EC 3.5.4.5
   H+ + Deoxycytidine + H2O => Deoxyuridine + Ammonium  (cytoplasm)
   Genes: cdd [b2143]

81. DCTP deaminase (DCTPD), EC 3.5.4.13
   H+ + DCTP + H2O => DUTP + Ammonium  (cytoplasm)
   Genes: dcd [b2065]

82. Nucleoside-diphosphate kinase (ATP:CDP) (NDPK3), EC 2.7.4.6
   ATP + CDP <=> CTP + ADP  (cytoplasm)
   Genes: ndk [b2518] or adk [b0474]

83. Nucleoside triphosphate pyrophosphorylase (ctp) (NTPP4), EC 3.6.1.65, 3.6.1.8, 3.6.1.9
   CTP + H2O => H+ + Diphosphate + CMP  (cytoplasm)
   Genes: nudG [b1759] or mazG [b2781]

84. Nucleoside-triphosphatase (CTP) (NTP5), EC 3.6.1.15, 3.6.1.5
   CTP + H2O => H+ + Phosphate + CDP  (cytoplasm)
   Genes: rsgA [b4161]

85. Ribonucleoside-diphosphate reductase (CDP) (glutaredoxin) (RNDR3b)
   Glutaredoxin (reduced) + CDP => H2O + DCDP + Glutaredoxin (oxidized)  (cytoplasm)
   Genes: (grxA [b0849] and nrdE [b2675] and nrdF [b2676]) or (nrdE [b2675] and nrdF [b2676] and grxC [b3610]) or (nrdE [b2675] and nrdF [b2676] and grxB [b1064]) or (nrdE [b2675] and nrdF [b2676] and grxD [b1654])

86. Pyruvate kinase(4) (PYK4), EC 2.7.1.40
   Phosphoenolpyruvate + H+ + CDP => CTP + Pyruvate  (cytoplasm)
   Genes: pykA [b1854]

87. Ribonucleoside-triphosphate reductase (CTP) (flavodoxin) (RNTR3c2)
   2 H+ + 2 Flavodoxin reduced + CTP => DCTP + H2O + 2 Flavodoxin semi oxidized  (cytoplasm)
   Genes: (fpr [b3924] and fldA [b0684] and nrdD [b4238] and nrdG [b4237]) or (fpr [b3924] and fldB [b2895] and nrdD [b4238] and nrdG [b4237]) or (fldB [b2895] and nrdD [b4238]) or (fldA [b0684] and nrdD [b4238])

88. Nucleoside-diphosphate kinase (ATP:UDP) (NDPK2), EC 2.7.4.6
   ATP + UDP <=> ADP + UTP  (cytoplasm)
   Genes: adk [b0474] or ndk [b2518]

89. Nucleoside triphosphate pyrophosphorylase (utp) (NTPP8), EC 3.6.1.8, 3.6.1.9
   UTP + H2O => H+ + UMP + Diphosphate  (cytoplasm)
   Genes: mazG [b2781] or yhdE [b3248]

90. Ribonucleoside-triphosphate reductase (UTP) (flavodoxin) (RNTR4c2)
   2 H+ + 2 Flavodoxin reduced + UTP => DUTP + H2O + 2 Flavodoxin semi oxidized  (cytoplasm)
   Genes: (fpr [b3924] and fldA [b0684] and nrdD [b4238] and nrdG [b4237]) or (fpr [b3924] and fldB [b2895] and nrdD [b4238] and nrdG [b4237]) or (fldA [b0684] and nrdD [b4238]) or (fldB [b2895] and nrdD [b4238])

91. Nucleoside-diphosphate kinase (ATP:GDP) (NDPK1), EC 2.7.4.6
   ATP + GDP <=> ADP + GTP  (cytoplasm)
   Genes: adk [b0474] or ndk [b2518]

92. AMP nucleosidase (AMPN), EC 3.2.2.4
   H2O + AMP => Alpha-D-Ribose 5-phosphate + Adenine  (cytoplasm)
   Genes: amn [b1982]

93. 5'-nucleotidase (AMP) (NTD7), EC 3.1.3.5
   H2O + AMP => Phosphate + Adenosine  (cytoplasm)
   Genes: umpG [b2744] or yfdR [b2361] or yrfG [b3399] or umpH [b0675]

94. Adenosine deaminase (ADA), EC 3.5.4.4
   H+ + Adenosine + H2O => Ammonium + Inosine  (cytoplasm)
   Genes: add [b1623]

95. Adenosine kinase (ADNK1), EC 2.7.1.20, 2.7.1.74
   ATP + Adenosine => H+ + ADP + AMP  (cytoplasm)
   Genes: adk [b0474]

96. ADPribose diphosphatase (ADPRDP), EC 3.6.1.13
   ADPribose + H2O => 2 H+ + Alpha-D-Ribose 5-phosphate + AMP  (cytoplasm)
   Genes: nudE [b3397] or nudF [b3034]

97. Nicotinate-nucleotide adenylyltransferase (NNATr), EC 2.7.7.1, 2.7.7.18
   H+ + ATP + Nicotinate D-ribonucleotide <=> Diphosphate + Deamino-NAD+  (cytoplasm)
   Genes: nadD [b0639]

98. Nucleoside triphosphate pyrophosphorylase (atp) (NTPP6), EC 3.6.1.8, 3.6.1.9
   ATP + H2O => H+ + Diphosphate + AMP  (cytoplasm)
   Genes: mazG [b2781] or ycaO [b0905]

99. Ap5A hydrolase (AP5AH), EC 3.6.1.61
   H2O + P1,P5-Bis(5'-adenosyl) pentaphosphate => 2 H+ + ADP + ATP  (cytoplasm)
   Genes: apaH [b0049]

100. Adenylate cyclase (ADNCYC), EC 4.6.1.1
   ATP => Diphosphate + CAMP  (cytoplasm)
   Genes: cyaA [b3806]

101. 3',5'-cyclic-nucleotide phosphodiesterase (PDE1), EC 3.1.4.17, 3.1.4.53
   H2O + CAMP => H+ + AMP  (cytoplasm)
   Genes: dosP [b1489] or cpdA [b3032]

102. Nucleoside-triphosphatase (GTP) (NTP3), EC 3.6.1.15, 3.6.1.5, 3.6.5.1
   H2O + GTP => H+ + Phosphate + GDP  (cytoplasm)
   Genes: rsgA [b4161] or yjiA [b4352] or hypB [b2727] or argK [b2918] or yeiR [b2173] or selB [b3590] or hflX [b4173]

103. Adentylate kinase (GTP) (ADK3), EC 2.7.4.10, 2.7.4.4
   GTP + AMP <=> ADP + GDP  (cytoplasm)
   Genes: adk [b0474]

104. Nucleoside-triphosphatase (GTP) (periplasm) (NTP3pp), EC 3.6.1.15, 3.6.1.5, 3.6.5.1
   H2O + GTP => H+ + GDP + Phosphate  (periplasm)
   Genes: appA [b0980]

105. 5'-nucleotidase (dGMP) (NTD8pp), EC 3.1.3.5, 3.1.3.89
   H2O + DGMP => Deoxyguanosine + Phosphate  (periplasm)
   Genes: aphA [b4055] or ushA [b0480]

106. Ribonucleoside-diphosphate reductase (UDP) (glutaredoxin) (RNDR4b)
   Glutaredoxin (reduced) + UDP => DUDP + H2O + Glutaredoxin (oxidized)  (cytoplasm)
   Genes: (grxA [b0849] and nrdE [b2675] and nrdF [b2676]) or (nrdE [b2675] and nrdF [b2676] and grxC [b3610]) or (nrdE [b2675] and nrdF [b2676] and grxD [b1654]) or (nrdE [b2675] and nrdF [b2676] and grxB [b1064])

107. Ribonucleoside-diphosphate reductase (ADP) (glutaredoxin) (RNDR1b)
   ADP + Glutaredoxin (reduced) => DADP + H2O + Glutaredoxin (oxidized)  (cytoplasm)
   Genes: (nrdE [b2675] and nrdF [b2676] and grxB [b1064]) or (nrdE [b2675] and nrdF [b2676] and grxC [b3610]) or (grxA [b0849] and nrdE [b2675] and nrdF [b2676]) or (nrdE [b2675] and nrdF [b2676] and grxD [b1654])

108. Ribonucleoside-diphosphate reductase (GDP) (glutaredoxin) (RNDR2b)
   Glutaredoxin (reduced) + GDP => DGDP + H2O + Glutaredoxin (oxidized)  (cytoplasm)
   Genes: (grxA [b0849] and nrdE [b2675] and nrdF [b2676]) or (nrdE [b2675] and nrdF [b2676] and grxB [b1064]) or (nrdE [b2675] and nrdF [b2676] and grxD [b1654]) or (nrdE [b2675] and nrdF [b2676] and grxC [b3610])

109. Nucleoside-diphosphate kinase (ATP:dGDP) (NDPK5), EC 2.7.4.6
   DGDP + ATP <=> ADP + DGTP  (cytoplasm)
   Genes: adk [b0474] or ndk [b2518]

110. Nucleoside triphosphate pyrophosphorylase (dgtp) (NTPP1), EC 3.6.1.-, 3.6.1.19, 3.6.1.9
   H2O + DGTP => H+ + Diphosphate + DGMP  (cytoplasm)
   Genes: mutT [b0099] or mazG [b2781]

111. Deoxyguanylate kinase (dGMP:ATP) (DGK1), EC 2.7.4.12, 2.7.4.13, 2.7.4.8
   ATP + DGMP <=> ADP + DGDP  (cytoplasm)
   Genes: gmk [b3648]

112. 5'-nucleotidase (dGMP) (NTD8), EC 3.1.3.5, 3.1.3.89
   DGMP + H2O => Phosphate + Deoxyguanosine  (cytoplasm)
   Genes: umpG [b2744] or yfbR [b2291] or yrfG [b3399] or yfdR [b2361]

113. Nucleoside triphosphate tripolyhydrolase (NTPTP1), EC 3.1.5.1
   H2O + DGTP => Inorganic triphosphate + Deoxyguanosine  (cytoplasm)
   Genes: dgt [b0160]

114. Guanylate cyclase (GUACYC), EC 4.6.1.1, 4.6.1.2
   GTP => Diphosphate + 3',5'-Cyclic GMP  (cytoplasm)

115. 3',5'-cyclic-nucleotide phosphodiesterase (PDE4), EC 3.1.4.17, 3.1.4.35
   H2O + 3',5'-Cyclic GMP => H+ + GMP  (cytoplasm)
   Genes: dosP [b1489]

116. 2',3'-cyclic-nucleotide phosphodiesterase (UMP) (periplasm) (23PDE2pp), EC 3.1.4.16
   H2O + 2',3'-Cyclic UMP => H+ + 3 UMP  (periplasm)
   Genes: cpdB [b4213]

117. 3'-nucleotidase (UMP) (periplasm) (3NTD2pp), EC 3.1.3.6
   H2O + 3 UMP => Uridine + Phosphate  (periplasm)
   Genes: cpdB [b4213] or phoA [b0383]

118. 2',3'-cyclic-nucleotide phosphodiesterase (CMP) (periplasm) (23PDE4pp), EC 3.1.4.16
   H2O + 2',3'-Cyclic CMP => H+ + 3 CMP  (periplasm)
   Genes: cpdB [b4213]

119. 3'-nucleotidase (CMP) (periplasm) (3NTD4pp), EC 3.1.3.6
   H2O + 3 CMP => Cytidine + Phosphate  (periplasm)
   Genes: cpdB [b4213] or phoA [b0383] or phoA [b0383]

120. 2',3'-cyclic-nucleotide phosphodiesterase (GMP) (periplasm) (23PDE9pp), EC 3.1.4.16
   H2O + 2',3'-Cyclic GMP => H+ + Guanosine 3 phosphate  (periplasm)
   Genes: cpdB [b4213]

121. 3'-nucleotidase (GMP) (periplasm) (3NTD9pp), EC 3.1.3.6
   H2O + Guanosine 3 phosphate => Guanosine + Phosphate  (periplasm)
   Genes: cpdB [b4213] or phoA [b0383]

122. ATP amine hydrolysis (spontaneous) (ATPHs), EC 3.5.4.17, 3.5.4.18
   H+ + ATP + H2O => Ammonium + ITP  (cytoplasm)
   Genes: none (spontaneous)

123. Adentylate kinase (ITP) (ADK4)
   ITP + AMP <=> ADP + IDP  (cytoplasm)
   Genes: adk [b0474]

124. Nucleoside triphosphate pyrophosphorylase (itp) (NTPP9), EC 3.6.1.-, 3.6.1.8, 3.6.1.9
   H2O + ITP => H+ + IMP + Diphosphate  (cytoplasm)
   Genes: rdgB [b2954]

125. Nucleoside-triphosphatase (ITP) (NTP10), EC 3.6.1, 3.6.1.5
   H2O + ITP => H+ + Phosphate + IDP  (cytoplasm)
   Genes: rsgA [b4161] or yjjX [b4394]

126. GTP amine hydrolysis (spontaneous) (GTPHs)
   H+ + H2O + GTP => XTP + Ammonium  (cytoplasm)
   Genes: none (spontaneous)

127. Nucleoside triphosphate pyrophosphorylase (xtp) (NTPP11), EC 3.6.1.-, 3.6.1.66
   XTP + H2O => H+ + Diphosphate + Xanthosine 5'-phosphate  (cytoplasm)
   Genes: rdgB [b2954]

128. Nucleoside-triphosphatase (XTP) (NTP12), EC 3.6.1
   XTP + H2O => H+ + Phosphate + XDP  (cytoplasm)
   Genes: yjjX [b4394]

129. 5'-nucleotidase (XMP) (NTD10pp), EC 3.1.3.5
   H2O + Xanthosine 5'-phosphate => Xanthosine + Phosphate  (periplasm)
   Genes: aphA [b4055] or ushA [b0480]

130. 5'-nucleotidase (dUMP) (NTD1pp), EC 3.1.3.5, 3.1.3.89
   DUMP + H2O => Deoxyuridine + Phosphate  (periplasm)
   Genes: ushA [b0480] or aphA [b4055]

131. 5'-nucleotidase (UMP) (NTD2pp), EC 3.1.3.5
   H2O + UMP => Uridine + Phosphate  (periplasm)
   Genes: aphA [b4055] or ushA [b0480] or phoA [b0383]

132. 5'-nucleotidase (dCMP) (NTD3pp), EC 3.1.3.5, 3.1.3.89
   H2O + DCMP => Deoxycytidine + Phosphate  (periplasm)
   Genes: ushA [b0480] or aphA [b4055]

133. 5'-nucleotidase (CMP) (NTD4pp), EC 3.1.3.5, 3.1.3.91
   H2O + CMP => Cytidine + Phosphate  (periplasm)
   Genes: ushA [b0480] or aphA [b4055] or phoA [b0383]

134. 5'-nucleotidase (dTMP) (NTD5pp), EC 3.1.3.35, 3.1.3.5, 3.1.3.89
   H2O + DTMP => Thymidine + Phosphate  (periplasm)
   Genes: aphA [b4055] or ushA [b0480]

135. 5'-nucleotidase (dAMP) (NTD6pp), EC 3.1.3.5, 3.1.3.89
   H2O + DAMP => Phosphate + Deoxyadenosine  (periplasm)
   Genes: ushA [b0480] or aphA [b4055]

136. 5'-nucleotidase (AMP) (NTD7pp), EC 3.1.3.5
   H2O + AMP => Adenosine + Phosphate  (periplasm)
   Genes: ushA [b0480] or aphA [b4055] or phoA [b0383]

137. 5'-nucleotidase (GMP) (NTD9pp), EC 3.1.3.5
   H2O + GMP => Guanosine + Phosphate  (periplasm)
   Genes: ushA [b0480] or aphA [b4055] or phoA [b0383]

138. 5'-nucleotidase (dIMP) (periplasm) (NTD12pp)
   H2O + DIMP C10H12N4O7P => Deoxyinosine + Phosphate  (periplasm)
   Genes: ushA [b0480] or aphA [b4055]

139. 2',3'-cyclic-nucleotide phosphodiesterase (AMP) (periplasm) (23PDE7pp), EC 3.1.4.16
   H2O + 2',3'-Cyclic AMP => H+ + 3 AMP  (periplasm)
   Genes: cpdB [b4213]

140. 3'-nucleotidase (AMP) (periplasm) (3NTD7pp), EC 3.1.3.6
   H2O + 3 AMP => Adenosine + Phosphate  (periplasm)
   Genes: cpdB [b4213] or phoA [b0383]

141. Ribonucleoside-diphosphate reductase (GDP) (RNDR2), EC 1.17.4.1
   GDP + Reduced thioredoxin => DGDP + Oxidized thioredoxin + H2O  (cytoplasm)
   Genes: (trxA [b3781] and nrdA [b2234] and nrdB [b2235]) or (trxC [b2582] and nrdA [b2234] and nrdB [b2235])

142. 5'-nucleotidase (IMP) (NTD11pp), EC 3.1.3.5, 3.1.3.99
   H2O + IMP => Inosine + Phosphate  (periplasm)
   Genes: ushA [b0480] or aphA [b4055]

143. Diguanylate cyclase (DGUNC)
   2 GTP => Cyclic diguanosine monophosphate + 2 Diphosphate  (cytoplasm)
   Genes: dgcM [b1341] or dgcP [b1794] or dgcZ [b1535] or dgcT [b1025] or dosC [b1490]

144. Linear diguanylate phosphodiesterase (LDGUNPD)
   5-Phosphoguanylyl(3->5)guanosine + H2O => H+ + 2 GMP  (cytoplasm)
   Genes: pdeR [b1285]

145. Ribonucleoside-triphosphate reductase (ATP) (flavodoxin) (RNTR1c2)
   2 H+ + 2 Flavodoxin reduced + ATP => DATP + H2O + 2 Flavodoxin semi oxidized  (cytoplasm)
   Genes: (fpr [b3924] and fldA [b0684] and nrdD [b4238] and nrdG [b4237]) or (fpr [b3924] and fldB [b2895] and nrdD [b4238] and nrdG [b4237]) or (fldA [b0684] and nrdD [b4238]) or (fldB [b2895] and nrdD [b4238])

146. Ribonucleoside-triphosphate reductase (GTP) (flavodoxin) (RNTR2c2)
   2 H+ + 2 Flavodoxin reduced + GTP => H2O + 2 Flavodoxin semi oxidized + DGTP  (cytoplasm)
   Genes: (fpr [b3924] and fldB [b2895] and nrdD [b4238] and nrdG [b4237]) or (fldB [b2895] and nrdD [b4238]) or (fpr [b3924] and fldA [b0684] and nrdD [b4238] and nrdG [b4237]) or (fldA [b0684] and nrdD [b4238])

147. Ap4A synthetase (AP4AS), EC 2.7.7
   H+ + 2 ATP => Diphosphate + P1,P4-Bis(5'-adenosyl) tetraphosphate  (cytoplasm)
   Genes: lysU [b4129]

148. Ap4A hydrolase (AP4AH), EC 3.6.1.41
   H2O + P1,P4-Bis(5'-adenosyl) tetraphosphate => 2 H+ + 2 ADP  (cytoplasm)
   Genes: apaH [b0049]

149. Pyruvate kinase(2) (PYK2), EC 2.7.1.40
   Phosphoenolpyruvate + H+ + UDP => UTP + Pyruvate  (cytoplasm)
   Genes: pykA [b1854]

150. Pyruvate kinase(3) (PYK3), EC 2.7.1.40
   Phosphoenolpyruvate + H+ + GDP => GTP + Pyruvate  (cytoplasm)
   Genes: pykA [b1854]

Genes: deoA, udk, gpt, hpt, adk, ndk, udp, deoD, nudJ, yibQ, mutT, mazG, dgt, xapA, trxC, nrdA, nrdB, trxA, thyA, tdk, gsk, umpG, yjjG, umpH, yfbR, yfdR, yrfG, apt, apaH, cmk, gmk, guaD, tmk, amn, pyrH, upp, add, adeD, nudE, nudF, nadD, nudG, nudI, ycaO, yhdE, cdd, dcd, codA, cyaA, rsgA, yjiA, hypB, argK, yeiR, selB, hflX, appA, aphA, ushA, rihC, grxA, nrdE, nrdF, grxC, grxB, grxD, cpdB, rdgB, phoA, nudB, xdhA, xdhB, xdhC, dut, dosP, cpdA, yjjX, preA, preT, dgcM, dgcP, dgcZ, dgcT, dosC, pdeR, rutD, rutE, ydfG, rutB, rutC, rutF, rutA, fpr, fldA, nrdD, nrdG, fldB, lysU, pykA